Plant polysaccharide degradation in Bacillus sp B jedd
Subsystem of AGORA2 Bacillus sp B jedd, a genome-scale metabolic model of Bacillus sp B jedd, version 2.01. It holds 4 reactions and 2 genes.

1. a-galactosidase (melibiose) (GALS3), EC 3.2.1.22
   Water + Melibiose => D-Galactose + D-glucose  (cytosol)
   Genes: BN1002_RS16775
   MetaNetX MNXR93706

2. a-galactosidase (stachyose) (STYSGH), EC 3.2.1.22
   Water + Stachyose <=> D-Galactose + Raffinose  (cytosol)
   Genes: BN1002_RS16775
   MetaNetX MNXR35877

3. Raffinose galactohydrolase (RAFGH), EC 3.2.1.22
   Water + Raffinose => D-Galactose + Sucrose  (cytosol)
   Genes: BN1002_RS16775
   MetaNetX MNXR32322

4. sucrose hydrolyzing enzyme (SUCR), EC 3.2.1.26
   Water + Sucrose => D-Fructose + D-glucose  (cytosol)
   Genes: BN1002_RS20565
   MetaNetX MNXR93687